One subsystem of Path2Models BMID000000141558, a genome-scale metabolic model of Neisseria lactamica (strain 020-06): 38 reactions and 43 genes.
The model assigns no subsystems; reactions are grouped by the KEGG pathway of their KEGG reaction, so a group may be only a fragment of its pathway. Arrows are two-way because the pipeline did not curate directions.

- D-fructofuranose 1,6-bisphosphate(4-) <=> D-glyceraldehyde 3-phosphate + glycerone phosphate in the intracellular. D-fructose-1,6-bisphosphate D-glyceraldehyde-3-phosphate-lyase (glycerone-phosphate-forming) (EC 4.1.2.13), encoded by NLA_18140 or MetaCyc_GJ91_1839_MONOMER.
- H(+) + NADH(2-) + 3-phosphonato-D-glyceroyl phosphate(4-) <=> D-glyceraldehyde 3-phosphate + NAD(+) + phosphate in the intracellular. D-glyceraldehyde-3-phosphate:NAD+ oxidoreductase (phosphorylating) (EC 1.2.1.12, 1.2.1.13, 1.2.1.59), encoded by NLA_1650 or NLA_20510 or MetaCyc_GJ91_171_MONOMER or MetaCyc_GJ91_2076_MONOMER.
- glycerone phosphate <=> D-glyceraldehyde 3-phosphate in the intracellular. D-glyceraldehyde-3-phosphate aldose-ketose-isomerase (EC 5.3.1.1), encoded by NLA_18260 or MetaCyc_GJ91_1851_MONOMER.
- H(+) + 3-phosphonato-D-glyceroyl phosphate(4-) + NADPH <=> NADP(+) + D-glyceraldehyde 3-phosphate + phosphate in the intracellular. D-glyceraldehyde-3-phosphate:NADP+ oxidoreductase (phosphorylating) (EC 1.2.1.13, 1.2.1.59), encoded by NLA_1650 or NLA_20510.
- H(+) + NADPH + acetaldehyde <=> ethanol + NADP(+) in the intracellular. Ethanol:NADP+ oxidoreductase (EC 1.1.1.1, 1.1.1.184, 1.1.1.191, 1.1.1.2, 1.1.1.21, 1.1.1.215, 1.1.1.263, 1.1.1.265, 1.1.1.283, 1.1.1.71, 1.1.1.72, 1.1.1.79, 1.1.1.91), encoded by NLA_11390 or NLA_16930.
- H(+) + NADH(2-) + acetaldehyde <=> ethanol + NAD(+) in the intracellular. ethanol:NAD+ oxidoreductase (EC 1.1.1.1, 1.1.1.6, 1.1.1.71, 1.1.1.78), encoded by NLA_11390 or NLA_16930.
- 2 H(+) + 2 ferrocytochrome c + acetaldehyde <=> 2 ferricytochrome c + ethanol in the intracellular. ethanol:cytochrome c oxidoreductase (EC 1.1.2.8), encoded by NLA_11390 or NLA_16930.
- 2 H(+) + 2 a reduced cytochrome cL + acetaldehyde <=> ethanol + 2 Cytochrome cL in the intracellular. ethanol:cytochrome c oxidoreductase (EC 1.1.2.7), encoded by NLA_11390 or NLA_16930.
- H(+) + NADH(2-) + Enzyme N6-(lipoyl)lysine <=> dihydrolipoylprotein + NAD(+) in the intracellular. enzyme N6-(dihydrolipoyl)lysine:NAD+ oxidoreductase (EC 1.8.1.4), encoded by NLA_11770 or NLA_13040 or NLA_13130 or NLA_13050 or NLA_13060 or NLA_11750 or NLA_11760.
- dihydrolipoylprotein + acetyl-CoA(4-) <=> CoA + [Dihydrolipoyllysine-residue acetyltransferase] S-acetyldihydrolipoyllysine in the intracellular. acetyl-CoA:enzyme N6-(dihydrolipoyl)lysine S-acetyltransferase (EC 2.3.1.12), encoded by NLA_11760 or NLA_11750 or NLA_11770 or NLA_13040 or NLA_13130.
- H(+) + [Dihydrolipoyllysine-residue acetyltransferase] S-acetyldihydrolipoyllysine + Thiamine diphosphate <=> 2-Hydroxyethyl-ThPP + Enzyme N6-(lipoyl)lysine in the intracellular. R03270 (EC 1.2.4.1), encoded by NLA_11750 or NLA_11760 or NLA_11770 or NLA_13040 or NLA_13130.
- H(+) + H(+) + pyruvate + Thiamine diphosphate <=> CO(2) + 2-Hydroxyethyl-ThPP in the intracellular. pyruvate:thiamin diphosphate acetaldehydetransferase (decarboxylating) (EC 1.2.4.1, 2.2.1.6, 4.1.1.1), encoded by NLA_11750 or NLA_7060 or NLA_7070 or NLA_11760 or NLA_11770 or NLA_13040 or NLA_13130 or MetaCyc_GJ91_1203_MONOMER.
- H(+) + CO(2) + reduced ferredoxin + acetyl-CoA(4-) <=> CoA + oxidized ferredoxin + pyruvate in the intracellular. pyruvate:ferredoxin 2-oxidoreductase (CoA-acetylating) (EC 1.2.7.-, 1.2.7.1), encoded by NLA_11750 or NLA_11760 or NLA_11770 or NLA_13040 or NLA_13130.
- pyruvate + ATP <=> H(+) + ADP + phosphoenolpyruvate in the intracellular. ATP:pyruvate 2-O-phosphotransferase (EC 2.7.1.40), encoded by NLA_0420 or NLA_11420 or NLA_16160 or MetaCyc_GJ91_46_MONOMER.
- H2O + phosphoenolpyruvate <=> 2-phospho-D-glycerate in the intracellular. 2-phospho-D-glycerate hydro-lyase (phosphoenolpyruvate-forming) (EC 4.2.1.11), encoded by NLA_11220 or MetaCyc_GJ91_1151_MONOMER.
- 3-phospho-D-glycerate <=> 2-phospho-D-glycerate in the intracellular. 2-Phospho-D-glycerate 2,3-phosphomutase (EC 5.4.2.1, 5.4.2.4), encoded by MetaCyc_GJ91_713_MONOMER.
- CO(2) + ADP + phosphoenolpyruvate <=> ATP + oxaloacetate in the intracellular. ATP:oxaloacetate carboxy-lyase (transphosphorylating;phosphoenolpyruvate-forming) (EC 4.1.1.49), encoded by NLA_2620.
- H(+) + oxaloacetate + GTP <=> CO(2) + GDP(2-) + phosphoenolpyruvate in the intracellular. GTP:oxaloacetate carboxy-lyase (adding GTP;phosphoenolpyruvate-forming) (EC 4.1.1.32), encoded by NLA_2620.
- H(+) + CO(2) + phosphoenolpyruvate + IDP <=> ITP(3-) + oxaloacetate in the intracellular. ITP:oxaloacetate carboxy-lyase (adding ITP; phosphoenolpyruvate-forming) (EC 4.1.1.32, 4.1.1.49), encoded by NLA_2620.
- H(+) + NADH(2-) + pyruvate <=> (S)-lactate + NAD(+) in the intracellular. (S)-Lactate:NAD+ oxidoreductase (EC 1.1.1.27), encoded by NLA_12230.
- H2O + acetaldehyde + NAD(+) <=> 2 H(+) + NADH(2-) + acetate in the intracellular. Acetaldehyde:NAD+ oxidoreductase (EC 1.17.1.4, 1.2.1.18, 1.2.1.19, 1.2.1.21, 1.2.1.22, 1.2.1.24, 1.2.1.28, 1.2.1.3, 1.2.1.31, 1.2.1.32, 1.2.1.36, 1.2.1.39, 1.2.1.41, 1.2.1.46, 1.2.1.47, 1.2.1.48, 1.2.1.5, 1.2.1.69, 1.2.1.8, 1.5.1.12), encoded by MetaCyc_GJ91_1213_MONOMER.
- H2O + NADP(+) + acetaldehyde <=> 2 H(+) + acetate + NADPH in the intracellular. Acetaldehyde:NADP+ oxidoreductase (EC 1.2.1.3, 1.2.1.4, 1.2.1.5), no gene assigned.
- H2O + D-fructofuranose 1,6-bisphosphate(4-) <=> beta-D-fructofuranose 6-phosphate(2-) + phosphate in the intracellular. D-Fructose-1,6-bisphosphate 1-phosphohydrolase (EC 3.1.3.11), encoded by NLA_9450 or MetaCyc_GJ91_975_MONOMER.
- beta-D-fructofuranose 6-phosphate(2-) <=> alpha-D-glucose 6-phosphate(2-) in the intracellular. alpha-D-Glucose 6-phosphate ketol-isomerase (EC 5.3.1.9), encoded by NLA_3910 or NLA_9300 or MetaCyc_GJ91_411_MONOMER or MetaCyc_GJ91_960_MONOMER.
- alpha-D-glucose 6-phosphate(2-) <=> alpha-D-glucose 1-phosphate(2-) in the intracellular. alpha-D-Glucose 1-phosphate 1,6-phosphomutase (EC 5.4.2.10, 5.4.2.2, 5.4.2.5, 5.4.2.6, 5.4.2.8), encoded by NLA_14390 or MetaCyc_GJ91_613_MONOMER or MetaCyc_GJ91_1469_MONOMER.
- alpha-D-glucose 6-phosphate(2-) <=> beta-D-glucose 6-phosphate(2-) in the intracellular. alpha-D-Glucose 6-phosphate ketol-isomerase (EC 5.1.3.15, 5.3.1.9), encoded by NLA_3910 or NLA_9300.
- beta-D-fructofuranose 6-phosphate(2-) <=> beta-D-glucose 6-phosphate(2-) in the intracellular. D-glucose-6-phosphate aldose-ketose-isomerase (EC 5.3.1.9), encoded by NLA_3910 or NLA_9300 or MetaCyc_GJ91_411_MONOMER or MetaCyc_GJ91_960_MONOMER.
- H(+) + beta-D-glucose 6-phosphate(2-) + ADP <=> beta-D-glucose + ATP in the intracellular. ATP:beta-D-glucose 6-phosphotransferase (EC 2.7.1.1, 2.7.1.2), encoded by NLA_9280 or MetaCyc_GJ91_958_MONOMER.
- beta-D-glucose + an oligophosphate <=> an oligophosphate + beta-D-glucose 6-phosphate(2-) in the intracellular. Polyphosphate:D-glucose 6-phosphotransferase (EC 2.7.1.63), encoded by NLA_9280.
- an oligophosphate + alpha-D-glucose <=> an oligophosphate + alpha-D-glucose 6-phosphate(2-) in the intracellular. Polyphosphate:D-glucose 6-phosphotransferase (EC 2.7.1.63), encoded by NLA_9280.
- H(+) + alpha-D-glucose 6-phosphate(2-) + ADP <=> ATP + alpha-D-glucose in the intracellular. ATP:alpha-D-glucose 6-phosphotransferase (EC 2.7.1.1, 2.7.1.2), encoded by NLA_9280.
- H2O + alpha-D-glucose 6-phosphate(2-) <=> phosphate + alpha-D-glucose in the intracellular. alpha-D-Glucose 6-phosphate phosphohydrolase (EC 3.1.3.9), encoded by NLA_9280.
- H(+) + AMP + alpha-D-glucose 6-phosphate(2-) <=> ADP + alpha-D-glucose in the intracellular. ADP:D-glucose 6-phosphotransferase (EC 2.7.1.147), encoded by NLA_9280.
- beta-D-glucose <=> alpha-D-glucose in the intracellular. D-glucose 1-epimerase (EC 5.1.3.3), no gene assigned.
- H(+) + AMP + beta-D-glucose 6-phosphate(2-) <=> beta-D-glucose + ADP in the intracellular. ADP:D-glucose 6-phosphotransferase (EC 2.7.1.147), encoded by NLA_9280.
- H(+) + D-fructofuranose 1,6-bisphosphate(4-) + ADP <=> ATP + beta-D-fructofuranose 6-phosphate(2-) in the intracellular. ATP:D-fructose-6-phosphate 1-phosphotransferase (EC 2.7.1.11), encoded by NLA_9450.
- H(+) + AMP + D-fructofuranose 1,6-bisphosphate(4-) <=> ADP + beta-D-fructofuranose 6-phosphate(2-) in the intracellular. ADP:D-fructose-6-phosphate 1-phosphotransferase (EC 2.7.1.146), encoded by NLA_9450.
- 3-phosphonato-D-glyceroyl phosphate(4-) + ADP <=> 3-phospho-D-glycerate + ATP in the intracellular. ATP:3-phospho-D-glycerate 1-phosphotransferase (EC 2.7.2.3), encoded by NLA_20620 or MetaCyc_GJ91_2087_MONOMER.

Subsystem: Glycolysis / Gluconeogenesis